Prokaryote_Universal (emmamglass/reconstructor): orthanilate degradation
Organism: an organism or community that the file does not name
7 reactions.
The model file names no subsystems; reactions are grouped by the subsystem or pathway that their identifiers have in BiGG, VMH, KEGG or MetaCyc, so a group may be only a fragment of its pathway.

1. 3SC23OALCAL-RXN (rxn18918_c), EC 1.13.11.-
   O2 + 3-Sulfocatechol → H+ + (2Z,4E)-2-hydroxy-6-oxo-6-sulfonatohexa-2,4-dienoate  (cytosol)

2. 3SC23OSPON-RXN (rxn18919_c)
   H2O + (2Z,4E)-2-hydroxy-6-oxo-6-sulfonatohexa-2,4-dienoate → H+ + Sulfite + 2-Hydroxymuconate  (cytosol)

3. 4-oxalocrotonate tautomerase (rxn24985_c), EC 5.3.2.-
   (2Z)-5-oxohex-2-enedioate ⇌ 2-Hydroxymuconate  (cytosol)

4. rxn45693_c
   H2O + (2Z,4E)-2-hydroxy-6-oxo-6-sulfonatohexa-2,4-dienoate → H+ + Sulfite + (2Z,4E)-2-hydroxyhexa-2,4-dienedioate  (cytosol)

5. RXN-13120 (rxn23401_c)
   (2Z,4E)-2-hydroxyhexa-2,4-dienedioate ⇌ (3E)-2-oxohex-3-enedioate  (cytosol)

6. rxn48231_c
   H+ + (3E)-2-oxohex-3-enedioate → CO2 + (2Z)-2-hydroxypenta-2,4-dienoate  (cytosol)

7. 4-Oxalocrotonate Carboxy-Lyase (rxn18926_c), EC 4.1.1.77
   H+ + (2Z)-5-oxohex-2-enedioate → CO2 + 2-keto-4-pentenoate  (cytosol)